One subsystem of Path2Models BMID000000140313, a genome-scale metabolic model of Streptomyces bingchenggensis (strain BCW-1): 62 reactions and 158 genes.
The model assigns no subsystems; reactions are grouped by the KEGG pathway of their KEGG reaction, so a group may be only a fragment of its pathway. Arrows are two-way because the pipeline did not curate directions.

- H(+) + L-glutamine zwitterion + ADP + phosphate ⇌ NH4(+) + ATP + L-glutamate in the intracellular. L-Glutamate:ammonia ligase (ADP-forming) (EC 6.3.1.2), encoded by SBI_01419 or SBI_02102 or SBI_02556 or SBI_07706 or SBI_07773 or SBI_03951 or MetaCyc_GHKA_1420_MONOMER or MetaCyc_GHKA_2106_MONOMER or MetaCyc_GHKA_2568_MONOMER or MetaCyc_GHKA_7784_MONOMER or MetaCyc_GHKA_7851_MONOMER.
- H2O + NAD(+) + L-glutamate ⇌ H(+) + NADH(2-) + NH4(+) + 2-oxoglutarate in the intracellular. L-glutamate:NAD+ oxidoreductase (deaminating) (EC 1.4.1.2, 1.4.1.3, 1.4.1.4), encoded by SBI_06507 or SBI_07533 or SBI_00098 or SBI_05195 or SBI_07946 or SBI_07947 or SBI_09043 or MetaCyc_GHKA_917_MONOMER.
- H2O + NADP(+) + L-glutamate ⇌ H(+) + NH4(+) + 2-oxoglutarate + NADPH in the intracellular. L-Glutamate:NADP+ oxidoreductase (deaminating) (EC 1.4.1.13, 1.4.1.2, 1.4.1.3, 1.4.1.4), encoded by SBI_07533 or SBI_00098 or SBI_05195 or SBI_06507 or SBI_07946 or SBI_07947 or SBI_09043 or MetaCyc_GHKA_8024_MONOMER or MetaCyc_GHKA_8025_MONOMER or MetaCyc_GHKA_8659_MONOMER or MetaCyc_GHKA_98_MONOMER or MetaCyc_GHKA_5229_MONOMER or MetaCyc_GHKA_6570_MONOMER or MetaCyc_GHKA_7611_MONOMER.
- L-ornithinium(1+) + 2-oxoglutarate ⇌ L-glutamic 5-semialdehyde zwitterion + L-glutamate in the intracellular. L-Ornithine:2-oxo-acid aminotransferase (EC 2.6.1.13), encoded by SBI_02581 or SBI_04733.
- H2O + L-glutamic 5-semialdehyde zwitterion + NAD(+) ⇌ 2 H(+) + NADH(2-) + L-glutamate in the intracellular. L-Glutamate 5-semialdehyde:NAD+ oxidoreductase (EC 1.5.1.12), encoded by SBI_03534.
- H2O + L-glutamine zwitterion ⇌ NH4(+) + L-glutamate in the intracellular. L-Glutamine amidohydrolase (EC 1.4.1.13, 1.4.7.1, 3.5.1.2, 3.5.1.38, 4.3.3.6, 6.3.5.4, 6.3.5.5), encoded by SBI_03951 or SBI_01419 or SBI_02102 or SBI_02556 or SBI_07706 or SBI_07773 or MetaCyc_GHKA_953_MONOMER or MetaCyc_GHKA_1595_MONOMER or MetaCyc_GHKA_2364_MONOMER or MetaCyc_GHKA_2365_MONOMER or MetaCyc_GHKA_2405_MONOMER or MetaCyc_GHKA_2681_MONOMER or MetaCyc_GHKA_2685_MONOMER or MetaCyc_GHKA_2783_MONOMER or MetaCyc_GHKA_3974_MONOMER or MetaCyc_GHKA_8024_MONOMER or MetaCyc_GHKA_8025_MONOMER or MetaCyc_GHKA_8659_MONOMER or MetaCyc_GHKA_9629_MONOMER.
- 2 H2O + (S)-1-pyrroline-5-carboxylate + NAD(+) ⇌ H(+) + NADH(2-) + L-glutamate in the intracellular. (S)-1-pyrroline-5-carboxylate:NAD+ oxidoreductase (EC 1.5.1.-, 1.5.1.12), encoded by SBI_03534.
- 2 H2O + (S)-1-pyrroline-5-carboxylate + NADP(+) ⇌ H(+) + NADPH + L-glutamate in the intracellular. (S)-1-pyrroline-5-carboxylate:NADP+ oxidoreductase (EC 1.5.1.12), encoded by SBI_03534 or MetaCyc_GHKA_3556_MONOMER.
- H(+) + CoA + N-acetyl-L-glutamate(2-) ⇌ acetyl-CoA(4-) + L-glutamate in the intracellular. acetyl-CoA:L-glutamate N-acetyltransferase (EC 2.1.4.1, 2.3.1.1), encoded by SBI_02489 or SBI_04336 or SBI_05952 or MetaCyc_GHKA_2500_MONOMER or MetaCyc_GHKA_4360_MONOMER or MetaCyc_GHKA_6006_MONOMER.
- L-ornithinium(1+) + N-acetyl-L-glutamate(2-) ⇌ N(2)-acetyl-L-ornithine zwitterion + L-glutamate in the intracellular. N2-Acetyl-L-ornithine:L-glutamate N-acetyltransferase (EC 2.3.1.35), encoded by SBI_02489 or SBI_04336 or SBI_00253 or MetaCyc_GHKA_2500_MONOMER or MetaCyc_GHKA_4360_MONOMER or MetaCyc_GHKA_6006_MONOMER.
- H2O + N(2)-acetyl-L-ornithine zwitterion ⇌ L-ornithinium(1+) + acetate in the intracellular. N2-Acetyl-L-ornithine amidohydrolase (EC 3.5.1.14, 3.5.1.16), encoded by SBI_00253 or SBI_02489 or SBI_04336 or MetaCyc_GHKA_254_MONOMER.
- L-ornithinium(1+) + guanidinoacetic acid zwitterion ⇌ glycine + L-argininium(1+) in the intracellular. L-Arginine:glycine amidinotransferase (EC 2.1.4.1), encoded by SBI_00621 or SBI_09248 or MetaCyc_GHKA_9330_MONOMER.
- L-argininium(1+) + fumarate(2-) ⇌ (N(omega)-L-arginino)succinate(1-) in the intracellular. 2-(Nomega-L-arginino)succinate arginine-lyase (fumarate-forming) (EC 4.3.2.1), encoded by SBI_02466 or MetaCyc_GHKA_2477_MONOMER.
- H(+) + diphosphate(3-) + AMP + (N(omega)-L-arginino)succinate(1-) ⇌ L-citrulline zwitterion + ATP + L-aspartate(1-) in the intracellular. L-Citrulline:L-aspartate ligase (AMP-forming) (EC 6.3.4.5), encoded by SBI_02467 or SBI_09178 or MetaCyc_GHKA_2478_MONOMER or MetaCyc_GHKA_6499_MONOMER or MetaCyc_GHKA_9260_MONOMER.
- H(+) + L-citrulline zwitterion + phosphate ⇌ L-ornithinium(1+) + carbamoyl phosphate(2-) in the intracellular. Carbamoyl-phosphate:L-ornithine carbamoyltransferase (EC 2.1.3.3), encoded by SBI_03211 or SBI_06059 or MetaCyc_GHKA_3224_MONOMER or MetaCyc_GHKA_6116_MONOMER.
- H2O + L-argininium(1+) ⇌ L-ornithinium(1+) + urea in the intracellular. L-Arginine amidinohydrolase (EC 3.5.3.1), encoded by SBI_05957 or MetaCyc_GHKA_6011_MONOMER.
- L-ornithinium(1+) + 4-guanidinobutanoic acid zwitterion ⇌ 4-aminobutanoate + L-argininium(1+) in the intracellular. L-Arginine:4-aminobutanoate amidinotransferase (EC 2.1.4.1), encoded by SBI_00621 or SBI_09248.
- urea + 4-aminobutanoate ⇌ 4-guanidinobutanoic acid zwitterion + H2O in the intracellular. 4-Guanidinobutanoate amidinohydrolase (EC 3.5.3.7), encoded by SBI_00621 or SBI_09248.
- H2O + 4-guanidiniumylbutanamide(1+) ⇌ 4-guanidinobutanoic acid zwitterion + NH4(+) in the intracellular. 4-Guanidinobutanamide amidohydrolase (EC 3.5.1.4), encoded by SBI_00715 or SBI_02248 or SBI_04247 or SBI_04686 or MetaCyc_GHKA_607_MONOMER or MetaCyc_GHKA_716_MONOMER or MetaCyc_GHKA_1078_MONOMER or MetaCyc_GHKA_2252_MONOMER or MetaCyc_GHKA_3677_MONOMER or MetaCyc_GHKA_4715_MONOMER or MetaCyc_GHKA_4853_MONOMER or MetaCyc_GHKA_6894_MONOMER or MetaCyc_GHKA_9776_MONOMER.
- 2 H(+) + urea + H2O ⇌ CO(2) + 2 NH4(+) in the intracellular. Urea amidohydrolase (EC 3.5.1.5), encoded by SBI_08874 or SBI_08875 or SBI_08876 or MetaCyc_GHKA_8956_MONOMER or MetaCyc_GHKA_8957_MONOMER or MetaCyc_GHKA_8958_MONOMER.
- 2 H(+) + N-carbamoylputrescinium(1+) + H2O ⇌ putrescine + CO(2) + NH4(+) in the intracellular. N-Carbamoylputrescine amidohydrolase (EC 3.5.1.53), encoded by SBI_02887.
- H(+) + L-ornithinium(1+) ⇌ putrescine + CO(2) in the intracellular. L-ornithine carboxy-lyase (putrescine-forming) (EC 4.1.1.17), encoded by SBI_00774 or MetaCyc_GHKA_775_MONOMER or MetaCyc_GHKA_2247_MONOMER.
- 3 H(+) + urea-1-carboxylate + H2O ⇌ 2 CO(2) + 2 NH4(+) in the intracellular. urea-1-carboxylate amidohydrolase (EC 3.5.1.54), encoded by MetaCyc_GHKA_102_MONOMER or MetaCyc_GHKA_103_MONOMER or MetaCyc_GHKA_1438_MONOMER.
- 2 H(+) + carbamoyl phosphate(2-) + ADP ⇌ CO(2) + NH4(+) + ATP in the intracellular. ATP:carbamate phosphotransferase (EC 2.7.2.2), no gene assigned.
- dioxygen + L-argininium(1+) ⇌ CO(2) + H2O + 4-guanidiniumylbutanamide(1+) in the intracellular. L-Arginine:oxygen 2-oxidoreductase (decarboxylating) (EC 1.13.12.1), no gene assigned.
- 3 H(+) + carbamoyl phosphate(2-) + 2 ADP + phosphate ⇌ CO(2) + NH4(+) + H2O + 2 ATP in the intracellular. Carbon-dioxide:ammonia ligase (ADP-forming,carbamate-phosphorylating) (EC 6.3.4.16), encoded by MetaCyc_GHKA_2364_MONOMER or MetaCyc_GHKA_2365_MONOMER.
- H(+) + L-argininium(1+) ⇌ CO(2) + agmatinium(2+) in the intracellular. L-arginine carboxy-lyase (agmatine-forming) (EC 4.1.1.19), no gene assigned.
- H2O + agmatinium(2+) ⇌ urea + putrescine in the intracellular. Agmatine amidinohydrolase (EC 3.5.3.11), encoded by SBI_06930 or MetaCyc_GHKA_6999_MONOMER.
- H(+) + spermidine(3+) + 5'-S-methyl-5'-thioadenosine ⇌ putrescine + S-adenosylmethioninaminium in the intracellular. S-adenosylmethioninamine:putrescine 3-aminopropyltransferase (EC 2.5.1.16), encoded by SBI_05671 or MetaCyc_GHKA_5714_MONOMER.
- H(+) + 5'-S-methyl-5'-thioadenosine + spermine(4+) ⇌ spermidine(3+) + S-adenosylmethioninaminium in the intracellular. S-adenosylmethioninamine:spermidine 3-aminopropyltransferase (EC 2.5.1.16, 2.5.1.22), encoded by SBI_05671 or MetaCyc_GHKA_3019_MONOMER.
- H(+) + S-adenosyl-L-methionine ⇌ CO(2) + S-adenosylmethioninaminium in the intracellular. S-adenosyl-L-methionine carboxy-lyase [(5-deoxy-5-adenosyl)(3-aminopropyl)methylsulfonium-forming] (EC 4.1.1.50), no gene assigned.
- putrescine + 2-oxoglutarate ⇌ 4-ammoniobutanal + L-glutamate in the intracellular. putrescine:2-oxoglutarate aminotransferase (EC 2.6.1.29, 2.6.1.82), encoded by SBI_01944.
- NH4(+) + hydrogen peroxide + 4-ammoniobutanal ⇌ putrescine + H2O + dioxygen in the intracellular. Putrescine:oxygen oxidoreductase (deaminating) (EC 1.4.3.10, 1.4.3.22, 1.4.3.6), no gene assigned.
- 4 H2O + 2 L-citrulline zwitterion + 2 nitric oxide + 3 NADP(+) ⇌ H(+) + 4 dioxygen + 3 NADPH + 2 L-argininium(1+) in the intracellular. L-Arginine,NADPH:oxygen oxidoreductase (nitric-oxide-forming) (EC 1.14.13.165, 1.14.13.39), encoded by SBI_03212.
- H2O + L-argininium(1+) ⇌ NH4(+) + L-citrulline zwitterion in the intracellular. L-Arginine iminohydrolase (EC 3.5.3.15, 3.5.3.6), encoded by SBI_03212 or MetaCyc_GHKA_3225_MONOMER.
- H2O + N-acetyl-L-citrullinate ⇌ L-citrulline zwitterion + acetate in the intracellular. N-acetyl-L-citrulline amidohydrolase (EC 3.5.1.16, 3.5.1.-), encoded by SBI_00253 or MetaCyc_GHKA_254_MONOMER.
- L-ornithinium(1+) ⇌ L-proline + NH4(+) in the intracellular. L-ornithine ammonia-lyase (cyclizing; L-proline-forming) (EC 4.3.1.12), encoded by SBI_01117 or SBI_06808 or SBI_07534 or SBI_09087 or MetaCyc_GHKA_1118_MONOMER or MetaCyc_GHKA_5837_MONOMER or MetaCyc_GHKA_6874_MONOMER or MetaCyc_GHKA_7612_MONOMER or MetaCyc_GHKA_9169_MONOMER.
- H(+) + creatinine + H2O ⇌ NH4(+) + N-methylhydantoin in the intracellular. Creatinine iminohydrolase (EC 3.5.4.1, 3.5.4.21), encoded by SBI_06150.
- H(+) + NH4(+) + 4-acetamidobutanal + hydrogen peroxide ⇌ H(+) + N-acetylputrescinium + H2O + dioxygen in the intracellular. N-Acetylputrescine:oxygen oxidoreductase(deaminating)(flavin-containing) (EC 1.4.3.4), encoded by MetaCyc_GHKA_1423_MONOMER.
- H(+) + H(+) + NADH(2-) + (S)-1-pyrroline-5-carboxylate ⇌ L-proline + NAD(+) in the intracellular. L-Proline:NAD+ 5-oxidoreductase (EC 1.5.1.2, 1.5.99.8), encoded by SBI_05995 or SBI_00188 or SBI_03535.
- H(+) + H(+) + NADH(2-) + 1-pyrroline-3-hydroxy-5-carboxylate ⇌ NAD(+) + trans-4-hydroxy-L-proline zwitterion in the intracellular. trans-4-Hydroxy-L-proline:NAD+ 5-oxidoreductase (EC 1.5.1.12, 1.5.1.2), encoded by SBI_05995.
- H(+) + H(+) + NADPH + 1-pyrroline-3-hydroxy-5-carboxylate ⇌ NADP(+) + trans-4-hydroxy-L-proline zwitterion in the intracellular. trans-4-Hydroxy-L-proline:NADP+ 5-oxidoreductase (EC 1.5.1.12, 1.5.1.2), encoded by SBI_05995.
- H(+) + FADH2 + 1-pyrroline-3-hydroxy-5-carboxylate ⇌ trans-4-hydroxy-L-proline zwitterion + FAD in the intracellular. trans-4-Hydroxy-L-proline:(acceptor) oxidoreductase (EC 1.5.-.-, 1.5.1.12, 1.5.99.8), encoded by SBI_05995.
- H(+) + N-acetyl-L-gamma-glutamyl phosphate(3-) + NADPH ⇌ 2-acetamido-5-oxopentanoate + NADP(+) + phosphate in the intracellular. N-acetyl-L-glutamate-5-semialdehyde:NADP+ 5-oxidoreductase (phosphrylating) (EC 1.2.1.38), encoded by SBI_02490 or MetaCyc_GHKA_2501_MONOMER.
- 2-oxoglutarate + N(2)-acetyl-L-ornithine zwitterion ⇌ 2-acetamido-5-oxopentanoate + L-glutamate in the intracellular. N2-Acetyl-L-ornithine:2-oxoglutarate aminotransferase (EC 2.6.1.11), encoded by MetaCyc_GHKA_2498_MONOMER.
- ATP + L-glutamate ⇌ L-gamma-glutamyl phosphate(2-) + ADP in the intracellular. ATP:L-glutamate 5-phosphotransferase (EC 2.7.2.11), encoded by SBI_07129 or MetaCyc_GHKA_7201_MONOMER.
- H(+) + L-gamma-glutamyl phosphate(2-) + NADPH ⇌ L-glutamic 5-semialdehyde zwitterion + NADP(+) + phosphate in the intracellular. L-glutamate-5-semialdehyde:NADP+ 5-oxidoreductase (phosphorylating) (EC 1.2.1.41), encoded by SBI_07131 or MetaCyc_GHKA_7203_MONOMER.
- H(+) + H2O + (S)-1-pyrroline-5-carboxylate ⇌ L-glutamic 5-semialdehyde zwitterion in the intracellular. R03314, no gene assigned.
- 2 H(+) + (S)-1-pyrroline-5-carboxylate + NADPH ⇌ L-proline + NADP(+) in the intracellular. L-Proline:NADP+ 5-oxidoreductase (EC 1.5.1.2), encoded by SBI_05995 or SBI_00188 or SBI_03535 or MetaCyc_GHKA_6049_MONOMER.
- 2 H2O + NADP(+) + 1-pyrroline-3-hydroxy-5-carboxylate ⇌ H(+) + 4-hydroxy-L-glutamate(1-) + NADPH in the intracellular. L-1-Pyrroline-3-hydroxy-5-carboxylate:NADP+ oxidoreductase (EC 1.5.1.12), encoded by SBI_03534.
- 2 H2O + NAD(+) + 1-pyrroline-3-hydroxy-5-carboxylate ⇌ H(+) + NADH(2-) + 4-hydroxy-L-glutamate(1-) in the intracellular. L-1-Pyrroline-3-hydroxy-5-carboxylate:NAD+ oxidoreductase (EC 1.5.1.-, 1.5.1.12), encoded by SBI_03534 or MetaCyc_GHKA_3556_MONOMER.
- H2O + L-4-hydroxyglutamate semialdehyde + NAD(+) ⇌ 2 H(+) + NADH(2-) + 4-hydroxy-L-glutamate(1-) in the intracellular. L-erythro-4-Hydroxyglutamate:NAD+ oxidoreductase (EC 1.5.1.12, 1.5.99.8), encoded by SBI_03534 or SBI_00188 or SBI_03535.
- H2O + 4-ammoniobutanal + NAD(+) ⇌ 2 H(+) + NADH(2-) + 4-aminobutanoate in the intracellular. 4-aminobutanal:NAD+ 1-oxidoreductase (EC 1.2.1.-, 1.2.1.19, 1.2.1.3), encoded by MetaCyc_GHKA_9826_MONOMER.
- 2 H(+) + NADH(2-) + 4-acetamidobutanoate ⇌ 4-acetamidobutanal + H2O + NAD(+) in the intracellular. N4-Acetylaminobutanal:NAD+ oxidoreductase (EC 1.2.1.3), encoded by MetaCyc_GHKA_464_MONOMER or MetaCyc_GHKA_469_MONOMER or MetaCyc_GHKA_600_MONOMER or MetaCyc_GHKA_630_MONOMER or MetaCyc_GHKA_749_MONOMER or MetaCyc_GHKA_1427_MONOMER or MetaCyc_GHKA_1549_MONOMER or MetaCyc_GHKA_1579_MONOMER or MetaCyc_GHKA_1944_MONOMER or MetaCyc_GHKA_2314_MONOMER or MetaCyc_GHKA_2724_MONOMER or MetaCyc_GHKA_3443_MONOMER or MetaCyc_GHKA_3455_MONOMER or MetaCyc_GHKA_4668_MONOMER or MetaCyc_GHKA_4669_MONOMER or MetaCyc_GHKA_5108_MONOMER or MetaCyc_GHKA_5955_MONOMER or MetaCyc_GHKA_6348_MONOMER or MetaCyc_GHKA_7285_MONOMER or MetaCyc_GHKA_7671_MONOMER or MetaCyc_GHKA_8203_MONOMER or MetaCyc_GHKA_8730_MONOMER or MetaCyc_GHKA_9823_MONOMER.
- 2 H(+) + NADH(2-) + N-(3-carboxylatopropanoyl)-L-glutamate(3-) ⇌ N-succinyl-L-glutamic 5-semialdehyde(2-) + H2O + NAD(+) in the intracellular. N-succinyl-L-glutamate 5-semialdehyde:NAD+ oxidoreductase (EC 1.2.1.71), encoded by MetaCyc_GHKA_464_MONOMER or MetaCyc_GHKA_469_MONOMER or MetaCyc_GHKA_600_MONOMER or MetaCyc_GHKA_630_MONOMER or MetaCyc_GHKA_749_MONOMER or MetaCyc_GHKA_1427_MONOMER or MetaCyc_GHKA_1549_MONOMER or MetaCyc_GHKA_1579_MONOMER or MetaCyc_GHKA_1944_MONOMER or MetaCyc_GHKA_2314_MONOMER or MetaCyc_GHKA_2724_MONOMER or MetaCyc_GHKA_3443_MONOMER or MetaCyc_GHKA_3455_MONOMER or MetaCyc_GHKA_4668_MONOMER or MetaCyc_GHKA_4669_MONOMER or MetaCyc_GHKA_5108_MONOMER or MetaCyc_GHKA_5955_MONOMER or MetaCyc_GHKA_6348_MONOMER or MetaCyc_GHKA_7285_MONOMER or MetaCyc_GHKA_7671_MONOMER or MetaCyc_GHKA_8203_MONOMER or MetaCyc_GHKA_8730_MONOMER or MetaCyc_GHKA_9823_MONOMER.
- H(+) + AH2 + (S)-1-pyrroline-5-carboxylate ⇌ L-proline + an oxidized electron acceptor in the intracellular. L-proline:(acceptor) oxidoreductase (EC 1.5.99.8), encoded by SBI_00188 or SBI_03535 or SBI_05995 or MetaCyc_GHKA_189_MONOMER or MetaCyc_GHKA_3557_MONOMER.
- D-proline zwitterion ⇌ L-proline in the intracellular. proline racemase (EC 5.1.1.4), encoded by MetaCyc_GHKA_3162_MONOMER.
- H(+) + urea-1-carboxylate + ADP + phosphate ⇌ urea + ATP + bicarbonate in the intracellular. Urea:carbon-dioxide ligase (ADP-forming) (EC 6.3.4.6), encoded by SBI_01438.
- H2O + creatine zwitterion ⇌ urea + sarcosine in the intracellular. Creatine amidinohydrolase (EC 3.5.3.3), no gene assigned.
- ATP + N-acetyl-L-glutamate(2-) ⇌ N-acetyl-L-gamma-glutamyl phosphate(3-) + ADP in the intracellular. ATP:N-acetyl-L-glutamate 5-phosphotransferase (EC 2.7.2.8), encoded by SBI_02488 or MetaCyc_GHKA_2499_MONOMER.
- pyruvate + glyoxylate ⇌ D-4-hydroxy-2-oxoglutarate in the intracellular. D-4-Hydroxy-2-oxoglutarate glyoxylate-lyase (EC 4.1.1.3, 4.1.2.14, 4.1.3.16), encoded by SBI_00451 or SBI_01320 or SBI_02925 or SBI_07625.
- creatinine + H2O ⇌ creatine zwitterion in the intracellular. Creatinine amidohydrolase (EC 3.5.2.10), encoded by SBI_01427 or SBI_01636 or SBI_02814 or MetaCyc_GHKA_1428_MONOMER.

Subsystem: Arginine and proline metabolism